Galactose metabolism in Ramlibacter tataouinensis TTB310
Subsystem of KBase model GCF_000215705.1, a genome-scale metabolic model of Ramlibacter tataouinensis TTB310. It holds 6 reactions and 10 genes.
The model file names no subsystems; reactions are grouped by the subsystem or pathway that their identifiers have in BiGG, VMH, KEGG or MetaCyc, so a group may be only a fragment of its pathway.

reaction | equation | compartment | EC | gene rule | PMID
UDPglucose 4-epimerase | UDP-glucose <-> UDP-galactose | cytosol | 5.1.3.2 | RTA_RS14475 and RTA_RS08235 and RTA_RS12725 and RTA_RS10800 and RTA_RS05555 | -
UDP-D-galactopyranose furanomutase | UDP-galactose <-> UDP-D-galacto-1,4-furanose | cytosol | 5.4.99.9 | RTA_RS02560 | -
UTP:alpha-D-galactose-1-phosphate uridylyltransferase | UTP + D-Galactose 1-phosphate <-> PPi + UDP-galactose | cytosol | 2.7.7.10 | RTA_RS02545 | -
ATP:2-dehydro-3-deoxy-galactonokinase | ATP + 2-Dehydro-3-deoxy-D-galactonate <-> ADP + H+ + 2-Dehydro-3-deoxy-D-galactonate 6-phosphate | cytosol | 2.7.1.178, 2.7.1.58 | RTA_RS05880 | -
2-dehydro-3-deoxy-D-galactonate-6-phosphate D-glyceraldehyde-3-phosphate-lyase (pyruvate-forming) | 2-Dehydro-3-deoxy-D-galactonate 6-phosphate <-> Pyruvate + Glyceraldehyde3-phosphate | cytosol | 4.1.2.21, 4.1.2.55 | RTA_RS05875 | -
ATP:D-galactose 1-phosphotransferase | ATP + Galactose <-> ADP + H+ + D-Galactose 1-phosphate | cytosol | 2.7.1.6 | RTA_RS02550 | -